Methylglyoxal Metabolism in an organism or community that the file does not name
Subsystem of SRR9220644.asm1 (Gibbons-Lab/2021_microbiome_course_data), a genome-scale metabolic model of an organism or community that the file does not name. It holds 7 reactions and 12 genes.
The model file names no subsystems; reactions are grouped by the subsystem or pathway that their identifiers have in BiGG, VMH, KEGG or MetaCyc, so a group may be only a fragment of its pathway.

reaction | equation | compartment | EC | gene rule | PMID
Aminoacetone:oxygen oxidoreductase(deaminating)(flavin-containing) | Aminoacetone + H2O + O2 → Hydrogen peroxide + Methylglyoxal + Ammonium | cytosol | 1.4.3.21, 1.4.3.4, 1.4.3.6 | - | -
Aldose reductase (methylglyoxal) | H+ + Methylglyoxal + NADPH → Acetol cytosol + NADP+ | cytosol | 1.1.1.- | k141_0_48 or k141_131_56 or k141_153_30 or k141_155_117 or k141_177_13 or k141_45_25 or k141_84_27 | -
D-Lactaldehyde:NAD+ 1-oxidoreductase | H+ + Methylglyoxal + NADH → D-Lactaldehyde + NAD+ | cytosol | 1.1.1.78, 1.1.1.79 | k141_153_30 or k141_45_25 or k141_63_13 | -
Lacaldehyde reductase (R-propane-1,2-diol forming) | H+ + D-Lactaldehyde + NADH ⇌ (R)-Propane-1,2-diol + NAD+ | cytosol | 1.1.1.77 | k141_45_25 | -
Lactoylglutathione lyase | Reduced glutathione + Methylglyoxal → (R)-S-Lactoylglutathione | cytosol | 4.4.1.5 | k141_167_43 or k141_25_64 | -
Hydroxyacylglutathione hydrolase | H2O + (R)-S-Lactoylglutathione → Reduced glutathione + H+ + D-Lactate | cytosol | 3.1.2.6 | k141_154_24 | -
Methylglyoxal synthase | Dihydroxyacetone phosphate → Methylglyoxal + Phosphate | cytosol | 4.2.3.3 | k141_58_2 (can also be spontaneous) | -